Cardiolipin Biosynthesis CL(10:0/21:0/i-22:0/25:0) (SMP0600956)

Organism: Rattus norvegicus
Category: Metabolite Pathway / Metabolic
Propagated by homology from SMP0179095

Summary
Cardiolipin (CL) is an important component of the inner mitochondrial membrane where it constitutes about 20% of the total lipid composition. It is essential for the optimal function of numerous enzymes that are involved in mitochondrial energy metabolism (Wikipedia). Cardiolipin biosynthesis occurs mainly in the mitochondria, but there also exists an alternative synthesis route for CDP-diacylglycerol that takes place in the endoplasmic reticulum. This second route may supplement this pathway. All membrane-localized enzymes are coloured dark green in the image. First, dihydroxyacetone phosphate (or glycerone phosphate) from glycolysis is used by the cytosolic enzyme glycerol-3-phosphate dehydrogenase [NAD(+)] to synthesize sn-glycerol 3-phosphate. Second, the mitochondrial outer membrane enzyme glycerol-3-phosphate acyltransferase esterifies an acyl-group to the sn-1 position of sn-glycerol 3-phosphate to form 1-acyl-sn-glycerol 3-phosphate (lysophosphatidic acid or LPA). Third, the enzyme 1-acyl-sn-glycerol-3-phosphate acyltransferase converts LPA into phosphatidic acid (PA or 1,2-diacyl-sn-glycerol 3-phosphate) by esterifying an acyl-group to the sn-2 position of the glycerol backbone. PA is then transferred to the inner mitochondrial membrane to continue cardiolipin synthesis. Fourth, magnesium-dependent phosphatidate cytidylyltransferase catalyzes the conversion of PA into CDP-diacylglycerol. Fifth, CDP-diacylglycerol--glycerol-3-phosphate 3-phosphatidyltransferase synthesizes phosphatidylglycerophosphate (PGP). Sixth, phosphatidylglycerophosphatase and protein-tyrosine phosphatase dephosphorylates PGP to form phosphatidylglycerol (PG). Last, cardiolipin synthase catalyzes the synthesis of cardiolipin by transferring a phosphatidyl group from a second CDP-diacylglycerol to PG. It requires a divalent metal cation cofactor.

References
PMID 15057822, PMID 22673903, PMID 15489334, PMID 15632090